EctoFastaAA_SEED_model (natJimenez/eukaryo_methods): Starch and sucrose metabolism
Organism: an organism or community that the file does not name
10 reactions and 23 genes.
The model file names no subsystems; reactions are grouped by the subsystem or pathway that their identifiers have in BiGG, VMH, KEGG or MetaCyc, so a group may be only a fragment of its pathway.

1. UDP D glucuronate carboxy lyase UDP D xylose forming (rxn01007_c0), EC 4.1.1.35
   H+ + UDPglucuronate -> CO2 + UDP-xylose  (cytosol_0)
   Genes: CBJ48392.1 or CBJ34077.1 or CBJ27743.1 or CBJ34065.1

2. sucrose alpha glucohydrolase d0 (rxn15069_d0), EC 3.2.1.20, 3.2.1.26, 3.2.1.48
   H2O + Sucrose -> ALPHA-D-GLUCOSE + FRUCTOSE  (stroma_0)
   Genes: CBN76819.1 or CBN76960.1 or CBJ33364.1 or CBN78982.1 or CBN78735.1 or CBN75790.1

3. ATP:D-fructose 6-phosphotransferase (rxn15435_d0), EC 2.7.1.1, 2.7.1.4
   ATP + FRUCTOSE -> ADP + H+ + 6-O-phosphonato-beta-D-fructofuranose  (stroma_0)
   Genes: CBJ49089.1 or CBN78661.1 or CBJ30781.1

4. sucrose alpha glucohydrolase m0 (rxn15069_m0), EC 3.2.1.20, 3.2.1.26, 3.2.1.48
   H2O + Sucrose -> ALPHA-D-GLUCOSE + FRUCTOSE  (mitochondria_0)
   Genes: CBN78735.1 or CBN75790.1 or CBN78982.1 or CBN76960.1 or CBN76819.1 or CBJ33364.1

5. ATP:D-fructose 6-phosphotransferase (rxn15435_m0), EC 2.7.1.1, 2.7.1.4
   ATP + FRUCTOSE -> ADP + H+ + 6-O-phosphonato-beta-D-fructofuranose  (mitochondria_0)
   Genes: CBJ28569.1 or CBJ29329.1 or CBJ26008.1

6. sucrose alpha glucohydrolase n0 (rxn15069_n0), EC 3.2.1.20, 3.2.1.26, 3.2.1.48
   H2O + Sucrose -> ALPHA-D-GLUCOSE + FRUCTOSE  (nucleus_0)
   Genes: CBJ33364.1 or CBN76819.1 or CBN76960.1 or CBN78982.1 or CBN75790.1 or CBN78735.1

7. sucrose 6F phosphate phosphohydrolase (rxn00578_c0), EC 3.1.3.24
   H2O + 6-Phosphosucrose <-> Phosphate + Sucrose  (cytosol_0)
   Genes: unknown gene

8. sucrose alpha glucohydrolase (rxn15069_c0), EC 3.2.1.20, 3.2.1.26, 3.2.1.48
   H2O + Sucrose -> ALPHA-D-GLUCOSE + FRUCTOSE  (cytosol_0)
   Genes: CBN76960.1 or CBN76819.1 or CBJ33364.1 or CBN78982.1 or CBN78735.1 or CBN75790.1

9. ATP:D-fructose 6-phosphotransferase (rxn15435_c0), EC 2.7.1.1, 2.7.1.4
   ATP + FRUCTOSE -> ADP + H+ + 6-O-phosphonato-beta-D-fructofuranose  (cytosol_0)
   Genes: CBJ49089.1 or CBJ30781.1 or CBN78661.1

10. UDP glucose D fructose 6 phosphate 2 alpha D glucosyltransferase (rxn15062_c0), EC 2.4.1.14
   UDP-glucose + 6-O-phosphonato-beta-D-fructofuranose <-> UDP + 6-Phosphosucrose  (cytosol_0)
   Genes: CBN76869.1 or CBJ32447.1 or CBJ49286.1 or CBN78060.1 or CBN79119.1 or CBN79052.1 or CBJ28460.1